Pathway: Degradation of aromatic compounds - Nipponia nippon (crested ibis)
KEGG pathway nni01220
Organism: Nipponia nippon (crested ibis) (Eukaryotes > Animals > Birds > other Neoaves)
Projected from a reference pathway through KEGG orthologs, so not all of it need apply to this organism.
Class: Pathway map

Microorganisms are known to be capable of degrading diverse chemical substances including man-made chemicals in the environment that are mostly aromatic compounds. This diagram illustrates combination patterns of reaction modules for biodegradation of aromatic compounds, consisting of three main types of ring dihydroxylation modules, followed by meta- or ortho-cleavage modules, together with an optional preprocessing module for converting methyl group to carboxyl group on the aromatic ring.

Reactions:
  epsilon-Caprolactone => 6-Hydroxyhexanoic acid. epsilon-Caprolactone + H2O <=> 6-Hydroxyhexanoic acid (R03751, EC 3.1.1.17). Catalysed by gluconolactonase: 104019308, 104019309.
  6-Hydroxyhexanoic acid => Adipate semialdehyde. 6-Hydroxyhexanoic acid + NADP+ <=> Adipate semialdehyde + NADPH + H+ (R05231, EC 1.1.1.2). Catalysed by alcohol dehydrogenase (NADP+): AKR1A1 (104015414).
  1-Hydroxymethylnaphthalene => 1-Naphthaldehyde. 1-Hydroxymethylnaphthalene + NAD+ <=> 1-Naphthaldehyde + NADH + H+ (R06917, EC 1.1.1.1). Catalysed by S-(hydroxymethyl)glutathione dehydrogenase / alcohol dehydrogenase: ADH5 (104021331).
  (2-Naphthyl)methanol => 2-Naphthaldehyde. (2-Naphthyl)methanol + NAD+ <=> 2-Naphthaldehyde + NADH + H+ (R06927, EC 1.1.1.1). Catalysed by S-(hydroxymethyl)glutathione dehydrogenase / alcohol dehydrogenase: ADH5.
